Pentose phosphate pathway in Bacillus amyloliquefaciens subsp. plantarum AS43.3
Subsystem of Path2Models BMID000000142690, a genome-scale metabolic model of Bacillus amyloliquefaciens subsp. plantarum AS43.3. It holds 30 reactions and 24 genes.
The model assigns no subsystems; reactions are grouped by the KEGG pathway of their KEGG reaction, so a group may be only a fragment of its pathway. Arrows are two-way because the pipeline did not curate directions.

reaction | equation | compartment | EC | gene rule | PMID
MNXR2184_i: D-fructose-1,6-bisphosphate D-glyceraldehyde-3-phosphate-lyase (glycerone-phosphate-forming) | D-fructofuranose 1,6-bisphosphate(4-) ⇌ D-glyceraldehyde 3-phosphate + glycerone phosphate | intracellular | 4.1.2.13 | B938_17590 | -
MNXR1488_i: 2-dehydro-3-deoxy-D-gluconate-6-phosphate D-glyceraldehyde-3-phosphate-lyase | pyruvate + D-glyceraldehyde 3-phosphate ⇌ 2-dehydro-3-deoxy-6-phosphonato-D-gluconate(3-) | intracellular | 4.1.2.-, 4.1.2.14 | B938_09300 | -
MNXR1485_i: ATP:2-dehydro-3-deoxy-D-gluconate 6-phosphotransferase | H(+) + 2-dehydro-3-deoxy-6-phosphonato-D-gluconate(3-) + ADP ⇌ ATP + 2-dehydro-3-deoxy-D-gluconate | intracellular | 2.7.1.45 | B938_09290 | -
MNXR1794_i: 2-deoxy-D-ribose-5-phosphate acetaldehyde-lyase (D-glyceraldehyde-3-phosphate-forming) | D-glyceraldehyde 3-phosphate + acetaldehyde ⇌ 2-deoxy-D-ribofuranose 5-phosphate(2-) | intracellular | 4.1.2.4 | B938_18745 | -
MNXR34453_i: R02750 | H(+) + 2-deoxy-D-ribofuranose 5-phosphate(2-) + ADP ⇌ ATP + Deoxyribose | intracellular | 2.7.1.15 | B938_17005 | -
MNXR4396_i: 2-deoxy-D-ribose 1-phosphate 1,5-phosphomutase | 2-deoxy-alpha-D-ribose 1-phosphate(2-) ⇌ 2-deoxy-D-ribofuranose 5-phosphate(2-) | intracellular | 5.4.2.7 | B938_11170 | -
MNXR56324_i: Sedoheptulose-7-phosphate:D-glyceraldehyde-3-phosphate glycolaldehyde transferase | sedoheptulose 7-phosphate(2-) + D-glyceraldehyde 3-phosphate ⇌ D-xylulose 5-phosphate(2-) + D-ribose 5-phosphate | intracellular | 2.2.1.1 | B938_09160 | -
MNXR55861_i: ATP:D-ribose-5-phosphate diphosphotransferase | H(+) + AMP + 5-phosphoribosyl diphosphate ⇌ ATP + D-ribose 5-phosphate | intracellular | 2.7.6.1 | B938_00265 | -
MNXR55844_i: D-Ribose 1,5-phosphomutase | alpha-D-ribose 1-phosphate(2-) ⇌ D-ribose 5-phosphate | intracellular | 5.4.2.2, 5.4.2.7 | B938_11170 or B938_04570 | -
MNXR57089_i: ATP:D-ribose 5-phosphotransferase | H(+) + ADP + D-ribose 5-phosphate ⇌ ATP + beta-D-ribose | intracellular | 2.7.1.15 | B938_17005 | -
MNXR55894_i: D-ribose-5-phosphate aldose-ketose-isomerase | D-ribulose 5-phosphate(2-) ⇌ D-ribose 5-phosphate | intracellular | 5.3.1.20, 5.3.1.6 | B938_17490 | -
MNXR4653_i: D-Ribulose-5-phosphate 3-epimerase | D-xylulose 5-phosphate(2-) ⇌ D-ribulose 5-phosphate(2-) | intracellular | 5.1.3.1 | B938_08110 | -
MNXR2793_i: 6-phospho-D-gluconate:NADP+ 2-oxidoreductase (decarboxylating) | CO(2) + D-ribulose 5-phosphate(2-) + NADPH ⇌ 6-phosphonatooxy-D-gluconate + NADP(+) | intracellular | 1.1.1.-, 1.1.1.44 | B938_11455 | -
MNXR4190_i: 6-Phospho-D-glucono-1,5-lactone lactonohydrolase | H2O + 6-O-phosphono-D-glucono-1,5-lactone ⇌ H(+) + 6-phosphonatooxy-D-gluconate | intracellular | 3.1.1.31 | B938_06675 | -
MNXR2794_i: ATP:D-Gluconate 6-phosphotransferase | H(+) + 6-phosphonatooxy-D-gluconate + ADP ⇌ ATP + D-gluconate | intracellular | 2.7.1.12 | B938_16110 | -
MNXR6884_i: D-gluconate:NADP+ 2-oxidoreductase | H(+) + 2-dehydro-D-gluconate + NADPH ⇌ D-gluconate + NADP(+) | intracellular | 1.1.1.215 | B938_16390 | -
MNXR59281_i: D-Gluconate:(acceptor) 2-oxidoreductase | H(+) + D-gluconate + FAD ⇌ H(+) + FADH2 + 2-dehydro-D-gluconate | intracellular | 1.1.99.3 | B938_16390 | -
MNXR2456_i: D-glucose-6-phosphate:NADP+ 1-oxidoreductase | H(+) + 6-O-phosphono-D-glucono-1,5-lactone + NADPH ⇌ NADP(+) + beta-D-glucose 6-phosphate(2-) | intracellular | 1.1.1.49 | B938_11450 | -
MNXR6501_i: alpha-D-Glucose 6-phosphate ketol-isomerase | alpha-D-glucose 6-phosphate(2-) ⇌ beta-D-glucose 6-phosphate(2-) | intracellular | 5.1.3.15, 5.3.1.9 | B938_14535 | -
MNXR6068_i: beta-D-Glucose:NADP+ 1-oxoreductase | H(+) + D-glucono-1,5-lactone + NADPH ⇌ beta-D-glucose + NADP(+) | intracellular | 1.1.1.119, 1.1.1.47 | B938_01860 | -
MNXR14840_i: beta-D-Glucose:NAD+ 1-oxoreductase | H(+) + NADH(2-) + D-glucono-1,5-lactone ⇌ beta-D-glucose + NAD(+) | intracellular | 1.1.1.118, 1.1.1.47 | B938_01860 | -
MNXR6933_i: beta-D-Glucose:oxygen 1-oxidoreductase | beta-D-glucose + dioxygen ⇌ hydrogen peroxide + D-glucono-1,5-lactone | intracellular | 1.1.3.4, 1.1.3.5 | B938_01860 | -
MNXR5933_i: D-arabino-hex-3-ulose-6-phosphate formaldehyde-lyase (D-ribulose-5-phosphate-forming) | D-ribulose 5-phosphate(2-) + formaldehyde ⇌ D-arabino-hex-3-ulose 6-phosphate(2-) | intracellular | 4.1.2.-, 4.1.2.43 | B938_01575 | -
MNXR36673_i: D-arabino-hex-3-ulose-6-phosphate isomerase | beta-D-fructofuranose 6-phosphate(2-) ⇌ D-arabino-hex-3-ulose 6-phosphate(2-) | intracellular | 5.3.1.27 | B938_01570 | -
MNXR35646_i: D-Fructose 6-phosphate:D-glyceraldehyde-3-phosphate glycolaldehyde transferase | D-xylulose 5-phosphate(2-) + D-erythrose 4-phosphate(2-) ⇌ D-glyceraldehyde 3-phosphate + beta-D-fructofuranose 6-phosphate(2-) | intracellular | 2.2.1.1 | B938_09160 | -
MNXR35645_i: sedoheptulose-7-phosphate:D-glyceraldehyde-3-phosphate glyceronetransferase | D-erythrose 4-phosphate(2-) + beta-D-fructofuranose 6-phosphate(2-) ⇌ sedoheptulose 7-phosphate(2-) + D-glyceraldehyde 3-phosphate | intracellular | 2.2.1.2 | B938_17585 | -
MNXR39694_i: ATP:D-fructose-6-phosphate 1-phosphotransferase | H(+) + D-fructofuranose 1,6-bisphosphate(4-) + ADP ⇌ ATP + beta-D-fructofuranose 6-phosphate(2-) | intracellular | 2.7.1.11 | B938_13580 or B938_17575 or B938_18985 | -
MNXR39683_i: D-Fructose-1,6-bisphosphate 1-phosphohydrolase | H2O + D-fructofuranose 1,6-bisphosphate(4-) ⇌ beta-D-fructofuranose 6-phosphate(2-) + phosphate | intracellular | 3.1.3.11 | B938_17575 or B938_18985 or B938_13580 | -
MNXR35757_i: alpha-D-Glucose 6-phosphate ketol-isomerase | beta-D-fructofuranose 6-phosphate(2-) ⇌ alpha-D-glucose 6-phosphate(2-) | intracellular | 5.3.1.9 | B938_14535 | -
MNXR39702_i: ADP:D-fructose-6-phosphate 1-phosphotransferase | H(+) + AMP + D-fructofuranose 1,6-bisphosphate(4-) ⇌ ADP + beta-D-fructofuranose 6-phosphate(2-) | intracellular | 2.7.1.146 | B938_13580 or B938_17575 or B938_18985 | -